One subsystem of SRR9274690.asm1 (Gibbons-Lab/2021_microbiome_course_data), a genome-scale metabolic model of an organism or community that the file does not name: 12 reactions and 15 genes.
The model file names no subsystems; reactions are grouped by the subsystem or pathway that their identifiers have in BiGG, VMH, KEGG or MetaCyc, so a group may be only a fragment of its pathway.

reaction | equation | compartment | EC | gene rule | PMID
L-arginine transport via ABC system | L-Arginine [extracellular space] + ATP [cytosol] + H2O [cytosol] → ADP [cytosol] + L-Arginine [cytosol] + H+ [cytosol] + Phosphate [cytosol] | several | 3.6.3.21 | k141_49_8 or k141_58_41 or k141_83_110 or k141_83_56 or (k141_49_9 and k141_83_110) or (k141_49_9 and k141_83_109 and k141_83_110) | -
L-asparagine transport via ABC system | L-Asparagine [extracellular space] + ATP [cytosol] + H2O [cytosol] → ADP [cytosol] + L-Asparagine [cytosol] + H+ [cytosol] + Phosphate [cytosol] | several | - | k141_49_8 or k141_58_41 or k141_83_110 or k141_83_56 | -
Glycine transport via ABC system | ATP [cytosol] + Glycine [extracellular space] + H2O [cytosol] → ADP [cytosol] + Glycine [cytosol] + H+ [cytosol] + Phosphate [cytosol] | several | - | k141_49_8 or k141_58_41 or k141_83_110 or k141_83_56 | -
L-lysine transport via ABC system | ATP [cytosol] + H2O [cytosol] + L-Lysine [extracellular space] → ADP [cytosol] + H+ [cytosol] + L-Lysine [cytosol] + Phosphate [cytosol] | several | 3.6.3.21 | k141_49_8 or k141_58_41 or k141_83_110 or k141_83_53 or k141_83_56 | -
NAabc | ATP [cytosol] + H2O [cytosol] + Sodium [extracellular space] → ADP [cytosol] + H+ [cytosol] + Sodium [cytosol] + Phosphate [cytosol] | several | - | k141_60_97 or k141_83_279 | -
NO3abc | ATP [cytosol] + H2O [cytosol] + Nitrate [extracellular space] → ADP [cytosol] + H+ [cytosol] + Nitrate [cytosol] + Phosphate [cytosol] | several | - | k141_83_29 | -
PHEabc | ATP [cytosol] + H2O [cytosol] + L-Phenylalanine [extracellular space] → ADP [cytosol] + H+ [cytosol] + L-Phenylalanine [cytosol] + Phosphate [cytosol] | several | - | k141_49_8 or k141_58_41 or k141_83_110 or k141_83_56 | -
Raffinose transport via ABC system (import) | ATP [cytosol] + H2O [cytosol] + Raffinose [extracellular space] → ADP [cytosol] + H+ [cytosol] + Phosphate [cytosol] + Raffinose [cytosol] | several | - | k141_71_9 | -
L-serine transport via ABC system | ATP [cytosol] + H2O [cytosol] + L-Serine [extracellular space] → ADP [cytosol] + H+ [cytosol] + Phosphate [cytosol] + L-Serine [cytosol] | several | - | k141_49_8 or k141_58_41 or k141_83_110 or k141_83_56 | -
L-threonine transport via ABC system | ATP [cytosol] + H2O [cytosol] + L-Threonine [extracellular space] → ADP [cytosol] + H+ [cytosol] + Phosphate [cytosol] + L-Threonine [cytosol] | several | - | k141_49_8 or k141_58_41 or k141_83_110 or k141_83_56 or (k141_83_229 and k141_83_230 and k141_83_231 and k141_83_232) | -
TRPabc | ATP [cytosol] + H2O [cytosol] + L-Tryptophan [extracellular space] → ADP [cytosol] + H+ [cytosol] + Phosphate [cytosol] + L-Tryptophan [cytosol] | several | - | k141_49_8 or k141_58_41 or k141_83_110 or k141_83_56 | -
TYRabc | ATP [cytosol] + H2O [cytosol] + L-Tyrosine [extracellular space] → ADP [cytosol] + H+ [cytosol] + Phosphate [cytosol] + L-Tyrosine [cytosol] | several | - | k141_49_8 or k141_58_41 or k141_83_110 or k141_83_56 | -

Subsystem: ATP-driven transport